One carbon pool by folate in Lacticaseibacillus paracasei subsp. tolerans Lpl14
Subsystem of Lactobacillus paracasei subsp. tolerans Lpl14 (Tjmoutinho/Lactobacillus), a genome-scale metabolic model of Lacticaseibacillus paracasei subsp. tolerans Lpl14. It holds 11 reactions and 8 genes.
The model file names no subsystems; reactions are grouped by the subsystem or pathway that their identifiers have in BiGG, VMH, KEGG or MetaCyc, so a group may be only a fragment of its pathway.

- NADP + 5-Methyltetrahydrofolate <=> NADPH + H+ + 5-10-Methylenetetrahydrofolate in the cytosol. 5-methyltetrahydrofolate:NADP+ oxidoreductase (EC 1.5.1.20), encoded by 1256229_._3_._peg_._1616.
- NADP + 5-10-Methylenetetrahydrofolate <=> NADPH + 5-10-Methenyltetrahydrofolate in the cytosol. 5,10-methylenetetrahydrofolate:NADP+ oxidoreductase (EC 1.5.1.5), encoded by 1256229_._3_._peg_._2453 and 1256229_._3_._peg_._2453.
- H2O + 5-10-Methenyltetrahydrofolate <=> H+ + 10-Formyltetrahydrofolate in the cytosol. 5,10-Methenyltetrahydrofolate 5-hydrolase(decyclizing) (EC 3.5.4.9), encoded by 1256229_._3_._peg_._2932 or (1256229_._3_._peg_._2453 and 1256229_._3_._peg_._2453).
- ATP + Formate + Tetrahydrofolate <=> ADP + Phosphate + 10-Formyltetrahydrofolate in the cytosol. Formate:tetrahydrofolate ligase (ADP-forming) (EC 6.3.4.3), encoded by 1256229_._3_._peg_._2932.
- 2 H+ + Tetrahydrofolate + N-Formyl-GAR <=> H2O + 5-10-Methenyltetrahydrofolate + GAR in the cytosol. rxn03005 (EC 2.1.2.2), encoded by 1256229_._3_._peg_._984 or 1256229_._3_._peg_._985.
- H2O + 5-10-Methenyltetrahydrofolate <=> H+ + 5-Formyltetrahydrofolate in the cytosol. S-Aminomethyldihydrolipoylprotein:(6S)-tetrahydrofolate aminomethyltransferase (ammonia-forming) (EC 2.1.2.10), encoded by 1256229_._3_._peg_._984 or 1256229_._3_._peg_._985.
- L-Glutamate + 5-Formyltetrahydrofolate <=> H+ + Tetrahydrofolate + N-Formyl-L-glutamate in the cytosol. 5-Formyltetrahydrofolate:L-glutamate N-formiminotransferase (EC 2.1.2.5), encoded by 1256229_._3_._peg_._2467.
- NADP + Tetrahydrofolate <=> NADPH + H+ + Dihydrofolate in the cytosol. 5,6,7,8-Tetrahydrofolate:NADP+ oxidoreductase (EC 1.5.1.3), encoded by 1256229_._3_._peg_._2055.
- NADP + Dihydrofolate <=> NADPH + H+ + Folate in the cytosol. Dihydrofolate:NADP+ oxidoreductase (EC 1.5.1.3), encoded by 1256229_._3_._peg_._2055.
- ATP + 5-Formyltetrahydrofolate => ADP + Phosphate + 5-10-Methenyltetrahydrofolate in the cytosol. 5-Formyltetrahydrofolate cyclo-ligase (ADP-forming) (EC 6.3.3.2), encoded by 1256229_._3_._peg_._364.
- NAD + 5-Methyltetrahydrofolate <=> NADH + H+ + 5-10-Methylenetetrahydrofolate in the cytosol. 5-methyltetrahydrofolate:NAD+ oxidoreductase (EC 1.5.1.20), encoded by 1256229_._3_._peg_._1616.

Genes: 1256229_._3_._peg_._1616, 1256229_._3_._peg_._2453, 1256229_._3_._peg_._2467, 1256229_._3_._peg_._2932, 1256229_._3_._peg_._364, 1256229_._3_._peg_._984, 1256229_._3_._peg_._985, 1256229_._3_._peg_._2055